NAD Metabolism in Homo sapiens
Subsystem of mitocore_updated_15_04 (prashantbajpai/metabolic-model-of-mitochondria), a genome-scale metabolic model of Homo sapiens. It holds 12 reactions.
The model file names no subsystems; reactions are grouped by the subsystem or pathway that their identifiers have in BiGG, VMH, KEGG or MetaCyc, so a group may be only a fragment of its pathway.

1. NADP Nucleosidase (NADPN), EC 3.2.2.6
   H2O + NADP → ADPribose 2'-phosphate + H + Nicotinamide  (cytosol)

2. Nicotinamide Ribotide (NMN) Synthetase (NMNS), EC 2.4.2.12
   H + Nicotinamide + 5-Phospho-alpha-D-ribose 1-diphosphate → NMN C11H14N2O8P + Diphosphate  (cytosol)

3. Nicotinamide-D-Ribonucleotide Amidohydrolase (r0527)
   H2O + NMN C11H14N2O8P ⇌ Ammonia + Nicotinate D-ribonucleotide  (cytosol)

4. Nicotinate D-Ribonucleotide:Pyrophosphate Phosphoribosyltransferase (r0391)
   Nicotinate D-ribonucleotide + Diphosphate ⇌ H + Nicotinate + 5-Phospho-alpha-D-ribose 1-diphosphate  (cytosol)

5. Nucleotide Phosphatase (NP1), EC 2.4.2.1
   H + Nicotinate + Alpha-D-Ribose 1-phosphate → Nicotinate D-ribonucleoside + Orthophosphate  (cytosol)

6. Nicotinate D-Ribonucleoside Kinase (NICRNS), EC 2.7.1.173
   ATP + Nicotinate D-ribonucleoside → ADP + H + Nicotinate D-ribonucleotide  (cytosol)

7. Deamino-NAD+ Nucleotidohydrolase (r0584)
   Deamino-NAD+ + H2O ⇌ AMP + 2 H + Nicotinate D-ribonucleotide  (cytosol)

8. Nicotinate D-Ribonucleotide Phosphohydrolase (NT5C), EC 3.1.3.-, 3.1.3.5
   H2O + Nicotinate D-ribonucleotide → Nicotinate D-ribonucleoside + Orthophosphate  (cytosol)

9. Purine-Nucleoside Phosphorylase (PNP), EC 2.4.2, 2.4.2.1
   Orthophosphate + N Ribosylnicotinamide C11H15N2O5 ⇌ H + Nicotinamide + Alpha-D-Ribose 1-phosphate  (cytosol)

10. Nicotinamide-Nucleotide Adenylyltransferase, Mitochondrial (NMNATm), EC 2.7.7.1, 2.7.7.18
   ATP + H + NMN C11H14N2O8P → NAD + Diphosphate  (mitochondrion)

11. NAD (P) Transhydrogenase (THD1m), EC 1.6.1.2, 1.6.1.5
   H [cytosol] + NADH [mitochondrion] + NADP [mitochondrion] → H [mitochondrion] + NAD [mitochondrion] + NADPH [mitochondrion]

12. NAD Synthase (Glutamine-Hydrolysing) (NADS2), EC 6.3.5.1
   ATP + Deamino-NAD+ + L-Glutamine + H2O → AMP + L-Glutamate + H + NAD + Diphosphate  (cytosol)